Organism: Saccharomyces cerevisiae
Category: Metabolite Pathway / Metabolic

## Reactions and transport
1. Hydrogen Ion + Glycerone phosphate + NADPH => NADP + Glycerol 3-phosphate
2. (2E)-Hexadecenoyl-CoA + Glycerol 3-phosphate => Coenzyme A + 1-palmitoylglycerol 3-phosphate; catalyst: Glycerol-3-phosphate O-acyltransferase (GPT2, SCT1)
3. Palmityl-CoA + 1-palmitoylglycerol 3-phosphate => Coenzyme A + PA(14:1(9Z)/14:1(9Z)); catalyst: oleoyl-CoA: lysophosphatidate acyltransferase (LOA1, ALE1, TGL4, SLC1, TGL5)
4. Transport: PA(14:1(9Z)/14:1(9Z)) [Mitochondrial Outer Membrane] => PA(14:1(9Z)/14:1(9Z)) [Inner Membrane]; transporter: Ups1/Mdm35p heterodimer (UPS1, MDM35)
5. Transport: PA(14:1(9Z)/14:1(9Z)) [Endoplasmic Reticulum] => PA(14:1(9Z)/14:1(9Z)) [Mitochondrial Outer Membrane]; transporter: ERMES COMPLEX (MMM1, MDM12, MDM10, MDM34)
6. Cytidine triphosphate + Hydrogen Ion + PA(14:1(9Z)/14:1(9Z)) => CDP-DG(14:1(9Z)/14:1(9Z)) + Pyrophosphate; catalyst: Phosphatidate cytidylyltransferase (CDS1, TAM41); EC 2.7.7.41
7. CDP-DG(14:1(9Z)/14:1(9Z)) + Glycerol 3-phosphate => Cytidine monophosphate + PGP(16:0/16:0) + Hydrogen Ion; catalyst: CDP-diacylglycerol--glycerol-3-phosphate 3-phosphatidyltransferase (PGS1); EC 2.7.8.5
8. Water + PGP(16:0/16:0) => PG(16:0/16:0) + Phosphate; catalyst: Phosphatidylglycerophosphatase GEP4, mitochondrial (GEP4); EC 3.1.3.27
9. PG(16:0/16:0) + CDP-DG(18:1(11Z)/24:1(9Z)) => Cytidine monophosphate + Hydrogen Ion + CL(14:1(9Z)/14:1(9Z)/18:1(11Z)/24:1(9Z)); catalyst: Cardiolipin synthase (CMP-forming) (CRD1); EC 2.7.8.41
10. CL(14:1(9Z)/14:1(9Z)/18:1(11Z)/24:1(9Z)) => CL(14:1(9Z)/14:1(9Z)/18:1(11Z)/24:1(9Z)) (the change is not specified)
11. CL(14:1(9Z)/14:1(9Z)/18:1(11Z)/24:1(9Z)) => 1-MLCL(0:0/16:0/16:0/16:0); catalyst: lipase Cldp1 (CENPK1137D_3078)
12. 1-MLCL(0:0/16:0/16:0/16:0) => 2-MLCL(16:0/16:0/16:0/0:0)
13. 2-MLCL(16:0/16:0/16:0/0:0) => 2-MLCL(16:0/16:0/16:0/0:0) (the change is not specified)
14. 2-MLCL(16:0/16:0/16:0/0:0) => CL(14:1(9Z)/14:1(9Z)/18:1(11Z)/24:1(9Z)); catalyst: transacylase Taz1p (CENPK1137D_1833)

## Proteins
Glycerol-3-phosphate O-acyltransferase 2 (GPT2, P36148); Glycerol-3-phosphate O-acyltransferase 1 (SCT1, P32784); acyl-CoA:lyso-phospholipid acyltransferase (ALE1, Q08548); Probable 1-acyl-sn-glycerol-3-phosphate acyltransferase (SLC1, P33333); Lipase 4 (TGL4, P36165); Lysophosphatidic acid:oleoyl-CoA acyltransferase 1 (LOA1, Q06508); Lipase 5 (TGL5, Q12043); CDP-diacylglycerol--glycerol-3-phosphate 3-phosphatidyltransferase (PGS1, P25578); Phosphatidate cytidylyltransferase, mitochondrial (TAM41, P53230); Phosphatidylglycerophosphatase GEP4, mitochondrial (GEP4, P38812); Protein UPS1, mitochondrial (UPS1, Q05776); Mitochondrial distribution and morphology protein 34 (MDM34, P53083); Phosphatidate cytidylyltransferase (CDS1, P38221); Mitochondrial distribution and morphology protein 35 (MDM35, O60200); Maintenance of mitochondrial morphology protein 1 (MMM1, P41800); Mitochondrial distribution and morphology protein 10 (MDM10, P18409); Mitochondrial distribution and morphology protein 12 (MDM12, Q92328); Cardiolipin synthase (CMP-forming) (CRD1, Q07560); lipase Cldp1 (CENPK1137D_3078, N1P9W4); transacylase Taz1p (CENPK1137D_1833, N1NWI7)

## Metabolites
(2E)-Hexadecenoyl-CoA; 1-MLCL(0:0/16:0/16:0/16:0); 1-palmitoylglycerol 3-phosphate; 2-MLCL(16:0/16:0/16:0/0:0); CDP-DG(14:1(9Z)/14:1(9Z)); CDP-DG(18:1(11Z)/24:1(9Z)); CL(14:1(9Z)/14:1(9Z)/18:1(11Z)/24:1(9Z)); Coenzyme A; Cytidine monophosphate; Cytidine triphosphate; Glycerol 3-phosphate; Glycerone phosphate; Hydrogen Ion; NADP; NADPH; PA(14:1(9Z)/14:1(9Z)); PG(16:0/16:0); PGP(16:0/16:0); Palmityl-CoA; Phosphate; Pyrophosphate; Water

## Summary
The biosynthesis of cardiolipin (CL) begins in the endoplasmic reticulum. Glycerone phosphate interacts with an NADPH resulting in the release of NADP and glycerol 3-phosphate. Glycerol 3-phosphate reacts with glycerol-3-phosphate O-acyltransferase resulting in the release of 1-acyl-sn-glycerol 3-phosphate (lysophosphatidic acid or LysoPA). The resulting compound reacts with an acyl-CoA via lysophosphatidate acyltransferase, resulting in the release of a phosphatidic acid (PA or 1,2-diacyl-sn-glycerol 3-phosphate). Phosphatidic acid is transported to the mitochondrial outer membrane. Once in, it gets transported into the mitochondrial inner membrane. The phosphatidic acid reacts with cytidine triphosphate through a phosphatidate cytidyltransferase resulting in the release of a CDP-diacylglycerol (CDP-DG). The resulting compound reacts with a glycerol 3-phosphate through a CDP-diacylglycerol-glycerol-3-phosphate 3-phosphatidyltransferase resulting in the release of cytidine monophosphate and phosphatidylglycerophosphate (PGP). PGP reacts with phosphatidylglycerophosphatase GEP4 resulting in the release of phosphatidylglycerol (PG). PG reacts with a CDP-DG through a cardiolipin synthase resulting in the release of CL and cytidine monophosphate. Cardiolipin remodelling begins with the removal of an acyl chain to form 1-monolysocardiolipin (1-MLCL) via the lipase Cld1p. This is followed by the enzyme Taz1p transferring an acyl chain from a phospholipid (e.g. phosphatidylcholine) to reform cardiolipin.

## References
PMID 8196651, PMID 7961476, PMID 15210723, PMID 7476212, PMID 8789261, PMID 9169874, PMID 11544256, PMID 8196765, PMID 24374639, PMID 7608137, PMID 1332308, PMID 8972579, PMID 8203164

Pathway: Cardiolipin Biosynthesis CL(14:1(9Z)/14:1(9Z)/18:1(11Z)/24:1(9Z)) (SMP0009809, PW010667)